Naive_SpecificModel_matlab (HelikarLab/COMO): Reactions with no subsystem
Organism: Homo sapiens
2 reactions.

reaction | equation | compartment | EC | gene rule | PMID
AIRCr_PRASCS | 5-Amino-1-(5-Phospho-D-Ribosyl)Imidazole + L-Aspartate + ATP + CO2 <-> (S)-2-[5-Amino-1-(5-Phospho-D-Ribosyl)Imidazole-4-Carboxamido]Succinate + ADP + 3 H+ + Orthophosphate | cytoplasm | - | - | -
biomass_reaction_Mphage | 0.39656 L-Alanine + 0.011499 Lysophosphatidic Acid + 0.048664 AMP + 0.32572 L-Arginine + 0.21541 L-Asparagine + 0.28276 L-Aspartate + 25.1735 ATP + 0.020931 Cholesterol + 0.042373 Cytidine 5'-Monophosphate + 0.12715 L-Cysteine + 0.0036682 Diglyceride + 0.021495 Deoxyadenosine Monophosphate + 0.014937 Deoxycytidylic Acid + 0.014937 Dgmp + 0.021495 Deoxythymidine-5'-Phosphate + 0.52803 D-Glucose 6-Phosphate + 0.28044 L-Glutamine + 0.42443 L-Glutamate + 0.36695 Glycine + 0.043711 Guanosine-5'-Monophosphate + 25.1735 H2O + 0.0048508 Hexadecanoate (N-C16:0) + 0.0012223 Hexadecenoate (N-C16:1) + 0.15386 L-Histidine + 0.25953 L-Isoleucine + 0.58061 L-Leucine + 0.35185 L-Lysine + 0.12657 L-Methionine + 0.0047367 Octadecanoate (N-C18:0) + 0.0038531 Octadecenoate (N-C18:1) + 0.0037417 1-Phosphatidyl-1D-Myo-Inositol + 0.031527 Phosphatidylcholine + 0.021107 Phosphatidylethanolamine + 0.008918 Phosphatidylglycerol + 0.21425 L-Phenylalanine + 0.34663 L-Proline + 0.0010247 Phosphatidylserine + 0.47668 L-Serine + 0.0070497 Sphingomyelin + 0.0027424 Triglyceride + 0.30366 L-Threonine + 0.069674 L-Tryptophan + 0.0013616 Tetradecanoic Acid + 0.15619 L-Tyrosine + 0.046025 Uridine-5'-Monophosphate + 0.34721 L-Valine -> 25.1735 ADP + 25.1735 H+ + 25.1735 Orthophosphate | cytoplasm | - | - | -